Synthesis and degradation of ketone bodies in an organism or community that the file does not name
Subsystem of FNEB6-bin-6 (celawson87/reverseEcology), a genome-scale metabolic model of an organism or community that the file does not name. It holds 3 reactions and 4 genes.
The model file names no subsystems; reactions are grouped by the subsystem or pathway that their identifiers have in BiGG, VMH, KEGG or MetaCyc, so a group may be only a fragment of its pathway.

1. 3 Hydroxybutanoate NAD oxidoreductase (rxn00992_c), EC 1.1.1.30
   NAD + (R)-3-Hydroxybutanoate <=> NADH + H+ + Acetoacetate  (cytosol)
   Genes: FNEB6-bin-6_CDS_7329

2. succinyl CoA acetoacetate CoA transferase (rxn00290_c), EC 2.8.3.5
   Succinyl-CoA + Acetoacetate <=> Succinate + Acetoacetyl-CoA  (cytosol)
   Genes: FNEB6-bin-6_CDS_7977 or FNEB6-bin-6_CDS_7978

3. S 3 hydroxy 3 methylglutaryl CoA acetoacetate lyase acetyl CoA forming (rxn00991_c), EC 4.1.3.4
   HMG-CoA <=> Acetyl-CoA + Acetoacetate  (cytosol)
   Genes: FNEB6-bin-6_CDS_4620

Genes: FNEB6-bin-6_CDS_7977, FNEB6-bin-6_CDS_7978, FNEB6-bin-6_CDS_7329, FNEB6-bin-6_CDS_4620